Transport in an organism or community that the file does not name (part 2 of 2)
Subsystem of XR_SR (itsamit/BovineGut), a genome-scale metabolic model of an organism or community that the file does not name. It holds 172 reactions and 117 genes.
The model file names no subsystems; reactions are grouped by the subsystem or pathway that their identifiers have in BiGG, VMH, KEGG or MetaCyc, so a group may be only a fragment of its pathway.

reaction | equation | compartment | EC | gene rule | PMID
rxn05306_c0sr: PHEt6 | L-Phenylalanine [extracellular space] + H+ [extracellular space] ⇌ L-Phenylalanine [c0sr] + H+ [c0sr] | several | 2.A.3.1.- | (fig|6666666.1104745.peg.2698) and unknown gene | -
rxn05518_c0sr: cellobiose transport via PEP:Pyr PTS | CELB [extracellular space] + Phosphoenolpyruvate [c0sr] → Pyruvate [c0sr] + cellobiose 6-phoshate [c0sr] | several | - | ((fig|6666666.1104745.peg.2229) and (fig|6666666.1104745.peg.2231 or fig|6666666.1104745.peg.2227)) or fig|6666666.1104745.peg.2228 | - Closed in the default model.
rxn05305_c0sr: L lysine transport out via proton antiport reversible | L-Lysine [c0sr] + H+ [extracellular space] ⇌ L-Lysine [extracellular space] + H+ [c0sr] | several | - | fig|6666666.1104745.peg.671 | -
rxn05305_c0pr: L lysine transport out via proton antiport reversible | L-Lysine [c0pr] + H+ [extracellular space] ⇌ L-Lysine [extracellular space] + H+ [c0pr] | several | - | fig|6666666.670881.peg.237 | -
rxn05467_c0sr: CO2 transporter via diffusion | CO2 [extracellular space] → CO2 [c0sr] | several | - | unknown gene | -
rxn09677_c0sr: oxidized glutathione irreversible uniport | Oxidized glutathione [extracellular space] → Oxidized glutathione [c0sr] | several | - | unknown gene | -
rxn05618_c0sr: manganese transport in via proton symport | Mn2+ [extracellular space] + H+ [extracellular space] → Mn2+ [c0sr] + H+ [c0sr] | several | 2.A.55.-.- | unknown gene | -
rxn09686_c0sr: dTTP reversible uniport | TTP [extracellular space] ⇌ TTP [c0sr] | several | - | unknown gene | -
rxn10161_c0sr: Octadecanoate transport via proton symport | ocdca [extracellular space] + H+ [extracellular space] → ocdca [c0sr] + H+ [c0sr] | several | - | unknown gene | -
rxn05244_c0sr: Branched chain amino acid:H+ symporter (Isoleucine) | L-Isoleucine [extracellular space] + H+ [extracellular space] → L-Isoleucine [c0sr] + H+ [c0sr] | several | - | unknown gene | -
rxn05148_c0sr: Heme transport via ABC system | Heme [c0sr] + H+ [c0sr] + Phosphate [c0sr] + ADP [c0sr] → Heme [extracellular space] + H2O [c0sr] + ATP [c0sr] | several | - | unknown gene | -
rxn05148_c0pr: Heme transport via ABC system | ATP [c0pr] + Heme [extracellular space] + H2O [c0pr] → Phosphate [c0pr] + H+ [c0pr] + ADP [c0pr] + Heme [c0pr] | several | - | unknown gene | -
rxn09657_c0sr: Thiamine transporter | Thiamin [extracellular space] + H+ [extracellular space] → Thiamin [c0sr] + H+ [c0sr] | several | - | unknown gene | -
rxn05175_c0sr: spermidine transport via ABC system | Spermidine [extracellular space] + H2O [c0sr] + ATP [c0sr] → ADP [c0sr] + H+ [c0sr] + Spermidine [c0sr] + Phosphate [c0sr] | several | 3.6.3.31 | unknown gene | -
rxn12664_c0sr: Menaquinone transport | Menaquinone 7 [extracellular space] ⇌ Menaquinone 7 [c0sr] | several | - | unknown gene | -
rxn05255_c0sr: folate transport via proton simport | Folate [extracellular space] + H+ [extracellular space] → H+ [c0sr] + Folate [c0sr] | several | - | unknown gene | -
rxn10163_c0sr: Tetradecanoate transport via proton symport | Myristic acid [extracellular space] + H+ [extracellular space] ⇌ Myristic acid [c0sr] + H+ [c0sr] | several | - | unknown gene | -
rxn05514_c0sr: calcium transport in/out via proton antiporter | Ca2+ [extracellular space] + H+ [c0sr] → Ca2+ [c0sr] + H+ [extracellular space] | several | 2.A.19.-.- | unknown gene | -
EX_cpd10515_c0sr: rxn Fe TRANS 2 | Fe2+ [extracellular space] ⇌ Fe2+ [c0sr] | several | - | - | -
EX_cpd00528_c0sr: rxn N2 TRANS 2 | N2 [extracellular space] ⇌ N2 [c0sr] | several | - | - | -
rxn05318_c0pr: ADNt2r | Adenosine [extracellular space] + H+ [extracellular space] ⇌ Adenosine [c0pr] + H+ [c0pr] | several | - | fig|6666666.670881.peg.1127 | -
rxn05561_c0pr: Transport of dicarboxylates extracellular | H+ [extracellular space] + Fumarate [extracellular space] ⇌ Fumarate [c0pr] + H+ [c0pr] | several | 2.A.56.-.- | fig|6666666.670881.peg.1132 | -
rxn10118_c0pr: hydrogenase (ubiquinone-8: 2 protons) | H2 [c0pr] + Ubiquinone-8 [c0pr] + 2 H+ [c0pr] → Ubiquinol-8 [c0pr] + 2 H+ [extracellular space] | several | 1.18.99.1 | unknown genes and fig|6666666.670881.peg.1330 and unknown genes | -
rxn10344_c0pr: Lead (Pb+2) ABC transporter | Pb [c0pr] + H2O [c0pr] + ATP [c0pr] → ADP [c0pr] + Phosphate [c0pr] + H+ [c0pr] + Pb [extracellular space] | several | - | fig|6666666.670881.peg.670 or fig|6666666.670881.peg.260 | -
rxn09685_c0pr: deoxyuridine transport in via proton symport | Deoxyuridine [extracellular space] + H+ [extracellular space] ⇌ Deoxyuridine [c0pr] + H+ [c0pr] | several | - | fig|6666666.670881.peg.1127 | -
rxn05221_c0pr: Na plus Proline L symporter | L-Proline [extracellular space] + Na+ [extracellular space] ⇌ L-Proline [c0pr] + Na+ [c0pr] | several | - | fig|6666666.670881.peg.1333 | -
rxn05316_c0pr: INSt2r | Inosine [extracellular space] + H+ [extracellular space] ⇌ H+ [c0pr] + Inosine [c0pr] | several | - | fig|6666666.670881.peg.1127 | -
rxn05319_c0pr: H2Ot5 | H2O [c0pr] ⇌ H2O [extracellular space] | several | - | unknown gene | -
rxn05198_c0pr: Transport of cytidine extracellular | Cytidine [extracellular space] + H+ [extracellular space] ⇌ Cytidine [c0pr] + H+ [c0pr] | several | - | fig|6666666.670881.peg.1127 | -
rxn05200_c0pr: Transport of thymidine extracellular | Thymidine [extracellular space] + H+ [extracellular space] ⇌ Thymidine [c0pr] + H+ [c0pr] | several | - | fig|6666666.670881.peg.1127 | -
rxn05466_c0pr: Ammonia transport via diffusion | NH3 [extracellular space] ⇌ NH3 [c0pr] | several | - | fig|6666666.670881.peg.2080 | -
rxn10113_c0pr: cytochrome oxidase bo3 (ubiquinol-8: 2.5 protons) | 0.5 O2 [c0pr] + 2.5 H+ [c0pr] + Ubiquinol-8 [c0pr] → H2O [c0pr] + 2.5 H+ [extracellular space] + Ubiquinone-8 [c0pr] | several | - | (fig|6666666.670881.peg.1330 and fig|6666666.670881.peg.1331) or unknown genes and fig|6666666.670881.peg.2549 and unknown gene) | -
rxn05317_c0pr: Transport of deoxyadenosine extracellular | Deoxyadenosine [extracellular space] + H+ [extracellular space] ⇌ Deoxyadenosine [c0pr] + H+ [c0pr] | several | - | fig|6666666.670881.peg.1127 and unknown gene | -
rxn05199_c0pr: Uridine permease | Uridine [extracellular space] + H+ [extracellular space] ⇌ H+ [c0pr] + Uridine [c0pr] | several | - | fig|6666666.670881.peg.1127 | -
rxn05205_c0pr: Transport of deoxycytidine extracellular | Deoxycytidine [extracellular space] + H+ [extracellular space] ⇌ H+ [c0pr] + Deoxycytidine [c0pr] | several | - | fig|6666666.670881.peg.1127 | -
rxn05567_c0pr: Galactitol transport via PEP:Pyr PTS | Phosphoenolpyruvate [c0pr] + Dulcose [extracellular space] ⇌ Galactitol 1-phosphate [c0pr] + Pyruvate [c0pr] | several | - | unknown genes and fig|6666666.670881.peg.1360 and unknown gene | -
rxn05671_c0pr: D-xylose transport in via proton symport | H+ [extracellular space] + Xylose [extracellular space] ⇌ H+ [c0pr] + Xylose [c0pr] | several | - | fig|6666666.670881.peg.2719 or (unknown gene and fig|6666666.670881.peg.1709) | -
rxn05217_c0pr: Aspartate-H+ symport | L-Aspartate [extracellular space] + H+ [extracellular space] ⇌ L-Aspartate [c0pr] + H+ [c0pr] | several | - | unknown gene and fig|6666666.670881.peg.1132 | -
rxn09688_c0pr: deoxyguanosine transport in via proton symport | Deoxyguanosine [extracellular space] + H+ [extracellular space] ⇌ H+ [c0pr] + Deoxyguanosine [c0pr] | several | - | fig|6666666.670881.peg.1127 | -
rxn05574_c0pr: D glucuronate transport via proton symport reversible | Glucuronate [extracellular space] + H+ [extracellular space] ⇌ Glucuronate [c0pr] + H+ [c0pr] | several | 2.A.1.14.- | fig|6666666.670881.peg.1358 | -
rxn10122_c0pr: NADH dehydrogenase (ubiquinone-8 & 3.5 protons) | NADH [c0pr] + 4.5 H+ [c0pr] + Ubiquinone-8 [c0pr] ⇌ NAD [c0pr] + 3.5 H+ [extracellular space] + Ubiquinol-8 [c0pr] | several | 1.6.5.3 | fig|6666666.670881.peg.1810 and fig|6666666.670881.peg.1804 and fig|6666666.670881.peg.1808 and fig|6666666.670881.peg.1809 and fig|6666666.670881.peg.1802 and fig|6666666.670881.peg.1811 and fig|6666666.670881.peg.1807 and fig|6666666.670881.peg.1806 and unknown gene and fig|6666666.670881.peg.1803 and unknown gene and fig|6666666.670881.peg.1809 and fig|6666666.670881.peg.1805 and unknown gene | -
rxn05508_c0pr: L-asparagine transport in via proton symport | H+ [extracellular space] + L-Asparagine [extracellular space] ⇌ H+ [c0pr] + L-Asparagine [c0pr] | several | - | fig|6666666.670881.peg.1132 | -
rxn09687_c0pr: deoxyinosine transport in via proton symport | Deoxyinosine [extracellular space] + H+ [extracellular space] ⇌ Deoxyinosine [c0pr] + H+ [c0pr] | several | - | fig|6666666.670881.peg.1127 | -
rxn05673_c0pr: D galacturonate transport via proton symport reversible | D-Galacturonate [extracellular space] + H+ [extracellular space] ⇌ H+ [c0pr] + D-Galacturonate [c0pr] | several | 2.A.1.14.- | fig|6666666.670881.peg.1358 | -
rxn05566_c0pr: D-galactose transport in via proton symport | H+ [extracellular space] + Galactose [extracellular space] ⇌ H+ [c0pr] + Galactose [c0pr] | several | - | fig|6666666.670881.peg.2163 | -
rxn05602_c0pr: L-lactate reversible transport via proton symport | L-Lactate [extracellular space] + H+ [extracellular space] ⇌ L-Lactate [c0pr] + H+ [c0pr] | several | - | fig|6666666.670881.peg.1689 | -
rxn05195_c0pr: ATP phosphohydrolase ferric ion transporting | H2O [c0pr] + ATP [c0pr] + fe3 [extracellular space] → fe3 [c0pr] + ADP [c0pr] + Phosphate [c0pr] + H+ [c0pr] | several | 3.6.3.30, 7.2.2.e | unknown gene | -
rxn05209_c0pr: Proton sodium antiport | H+ [c0pr] + Na+ [extracellular space] ⇌ H+ [extracellular space] + Na+ [c0pr] | several | - | fig|6666666.670881.peg.48 or (fig|6666666.670881.peg.48 and unknown gene) | -
rxn05204_c0pr: Guanosine ion-coupled transport | Guanosine [extracellular space] + H+ [extracellular space] ⇌ H+ [c0pr] + Guanosine [c0pr] | several | - | fig|6666666.670881.peg.1127 | -
rxn10473_c0pr: chlorideion transport out via diffusion | Cl- [c0pr] ⇌ Cl- [extracellular space] | several | - | fig|6666666.670881.peg.231 | -
rxn10473_c0sr: chlorideion transport out via diffusion | Cl- [extracellular space] → Cl- [c0sr] | several | - | unknown gene | -
rxn05313_c0pr: phosphate transport inout via three Na plus symporter | Phosphate [extracellular space] + 3 Na+ [extracellular space] ⇌ Phosphate [c0pr] + 3 Na+ [c0pr] | several | 2.A.58.-.- | fig|6666666.670881.peg.2604 or fig|6666666.670881.peg.1309 | -
rxn10806_c0pr: cytochrome oxidase bd (menaquinol-8: 2 protons) | 0.5 O2 [c0pr] + 2 H+ [c0pr] + Menaquinol 8 [c0pr] → H2O [c0pr] + 2 H+ [extracellular space] + Menaquinone 8 [c0pr] | several | - | fig|6666666.670881.peg.1330 or fig|6666666.670881.peg.1331 or fig|6666666.670881.peg.2549 | -
rxn05201_c0pr: Hypoxanthine ion-coupled transport | H+ [extracellular space] + HYXN [extracellular space] ⇌ H+ [c0pr] + HYXN [c0pr] | several | - | fig|6666666.670881.peg.885 or fig|6666666.670881.peg.2484 | -
rxn05651_c0pr: sulfate transport in via proton symport | Sulfate [extracellular space] + H+ [extracellular space] ⇌ Sulfate [c0pr] + H+ [c0pr] | several | 2.A.53.-.- | fig|6666666.670881.peg.2517 or fig|6666666.670881.peg.1744 | -
rxn05468_c0pr: O2 transport via diffusion | O2 [extracellular space] ⇌ O2 [c0pr] | several | - | unknown gene | -
rxn05197_c0pr: Uracil permease | H+ [extracellular space] + Uracil [extracellular space] ⇌ H+ [c0pr] + Uracil [c0pr] | several | 2.A.40.-.- | fig|6666666.670881.peg.716 | -
rxn05206_c0pr: Potassium uptake | K+ [extracellular space] ⇌ K+ [c0pr] | several | 1.A.1.-.- | fig|6666666.670881.peg.1714 | -
rxn05605_c0pr: Maltose permease MAL31 | H+ [extracellular space] + L-Malate [extracellular space] ⇌ H+ [c0pr] + L-Malate [c0pr] | several | 2.A.56.-.- | fig|6666666.670881.peg.1132 | -
rxn05467_c0pr: CO2 transporter via diffusion | CO2 [extracellular space] ⇌ CO2 [c0pr] | several | - | unknown gene | -
rxn05618_c0pr: manganese transport in via proton symport | Mn2+ [extracellular space] + H+ [extracellular space] ⇌ Mn2+ [c0pr] + H+ [c0pr] | several | 2.A.55.-.- | unknown gene | -
rxn09677_c0pr: oxidized glutathione irreversible uniport | Oxidized glutathione [extracellular space] → Oxidized glutathione [c0pr] | several | - | unknown gene | -
rxn05306_c0pr: PHEt6 | L-Phenylalanine [extracellular space] + H+ [extracellular space] → H+ [c0pr] + L-Phenylalanine [c0pr] | several | 2.A.3.1.- | unknown gene | -
rxn10161_c0pr: Octadecanoate transport via proton symport | ocdca [extracellular space] + H+ [extracellular space] → ocdca [c0pr] + H+ [c0pr] | several | - | unknown gene | -
rxn05219_c0pr: nonpolar amino acid transporting ATPase | H2O [c0pr] + L-Methionine [extracellular space] + ATP [c0pr] → Phosphate [c0pr] + L-Methionine [c0pr] + ADP [c0pr] + H+ [c0pr] | several | 3.6.3.22 | unknown gene | -
rxn12664_c0pr: Menaquinone transport | Menaquinone 7 [extracellular space] → Menaquinone 7 [c0pr] | several | - | unknown gene | -
rxn10163_c0pr: Tetradecanoate transport via proton symport | Myristic acid [extracellular space] + H+ [extracellular space] → H+ [c0pr] + Myristic acid [c0pr] | several | - | unknown gene | -
rxn05154_c0pr: ATP phosphohydrolase polar amino acid importing | L-Arginine [extracellular space] + H2O [c0pr] + ATP [c0pr] → L-Arginine [c0pr] + Phosphate [c0pr] + ADP [c0pr] + H+ [c0pr] | several | 3.6.3.21, 3.A.1.3.- | unknown gene | -
rxn05514_c0pr: calcium transport in/out via proton antiporter | H+ [c0pr] + Ca2+ [extracellular space] ⇌ Ca2+ [c0pr] + H+ [extracellular space] | several | 2.A.19.-.- | unknown gene | -
rxn11263_c0pr: putrescine transport via ABC system | Putrescine [extracellular space] + ATP [c0pr] + H2O [c0pr] → Putrescine [c0pr] + Phosphate [c0pr] + H+ [c0pr] + ADP [c0pr] | several | 3.6.3.31 | unknown gene | -
rxn05176_c0pr: thiosulfate transport via ABC system | ATP [c0pr] + H2O [c0pr] + H2S2O3 [extracellular space] → H+ [c0pr] + ADP [c0pr] + Phosphate [c0pr] + H2S2O3 [c0pr] | several | 3.6.3.25, 7.3.2.d | unknown gene | - Closed in the default model.
rxn05301_c0pr: TYRt6 | H+ [extracellular space] + L-Tyrosine [extracellular space] → H+ [c0pr] + L-Tyrosine [c0pr] | several | 2.A.3.1.- | unknown gene | -
rxn05179_c0pr: nonpolar amino acid transporting ATPase | ATP [c0pr] + L-Isoleucine [extracellular space] + H2O [c0pr] → ADP [c0pr] + H+ [c0pr] + Phosphate [c0pr] + L-Isoleucine [c0pr] | several | 3.6.3.22 | unknown gene | -
rxn05255_c0pr: folate transport via proton simport | Folate [extracellular space] + H+ [extracellular space] ⇌ H+ [c0pr] + Folate [c0pr] | several | - | unknown gene | -
rxn05722_c0pr: Trimetaphosphate transport in via proton symport | Thiamine phosphate [extracellular space] + H+ [extracellular space] → H+ [c0pr] + Thiamine phosphate [c0pr] | several | - | unknown gene | -
rxn12549_c0pr: 4-Hydroxybenzoate transport via proton symport | 4-Hydroxybenzoate [extracellular space] + H+ [extracellular space] → 4-Hydroxybenzoate [c0pr] + H+ [c0pr] | several | - | unknown gene | -
rxn05645_c0pr: riboflavin transport in via proton symport | Riboflavin [extracellular space] + H+ [extracellular space] → H+ [c0pr] + Riboflavin [c0pr] | several | - | unknown gene | -
rxn05175_c0pr: spermidine transport via ABC system | Spermidine [extracellular space] + ATP [c0pr] + H2O [c0pr] → Spermidine [c0pr] + H+ [c0pr] + ADP [c0pr] + Phosphate [c0pr] | several | 3.6.3.31 | unknown gene | - Closed in the default model.
rxn10577_c0pr: Nitrogen exchange, diffusion | N2 [extracellular space] ⇌ N2 [c0pr] | several | - | unknown gene | -
rxn12376_c0pr: transport of 4-hydroxybenzyl alcohol [extraorganism-cytosol](passive) | 4-Hydroxy-benzylalcohol [c0pr] → 4-Hydroxy-benzylalcohol [extracellular space] | several | - | unknown gene | -
rxn05688_c0pr: Pectin transport in via proton symport | Pectin [extracellular space] + H+ [extracellular space] → Pectin [c0pr] + H+ [c0pr] | several | - | - | -
rxn09680_c0pr: Glycoaldehydye reversible transport | Glycolaldehyde [c0pr] ⇌ Glycolaldehyde [extracellular space] | several | - | - | -
rxn05488_c0pr: acetate reversible transport via proton symport | Acetate [c0pr] + H+ [c0pr] ⇌ Acetate [extracellular space] + H+ [extracellular space] | several | 2.A.1.13.- | - | -
rxn05634_c0pr: propionate transport in via proton symport | Propionate [c0pr] + H+ [c0pr] ⇌ Propionate [extracellular space] + H+ [extracellular space] | several | 2.A.20.-.- | - | -
rxn_ACP_TRANS_2pr: rxn ACP TRANS 2 | ACP [extracellular space] → ACP [c0pr] | several | - | - | -
EX_cpd00047_c0pr: cpd00047 c0 TRANSPORTER | Formate [extracellular space] ⇌ Formate [c0pr] | several | - | - | -
EX_cpd00239_c0pr: cpd00239 c0 TRANSPORTER | H2S [extracellular space] ⇌ H2S [c0pr] | several | - | - | -
EX_cpd11746_c0pr: cpd11746 c0 TRANSPORTER | Cellulose [extracellular space] → Cellulose [c0pr] | several | - | - | - Closed in the default model.
EX_cpd00158_c0pr: Cellobiose Transporter 2 | CELB [extracellular space] → CELB [c0pr] | several | - | - | - Closed in the default model.
Bio1: Community_biomass | 0.5 Biomass [c0sr] + 0.5 Biomass [c0pr] → Biomass [cytosol] | several | - | - | -
rxn10481_c0sr: Copper transport via ABC system | Cu2+ [extracellular space] + H2O [c0sr] + ATP [c0sr] → Cu2+ [c0sr] + ADP [c0sr] + Phosphate [c0sr] + H+ [c0sr] | several | - | fig|6666666.1104745.peg.927 or fig|6666666.1104745.peg.1025 or fig|6666666.1104745.peg.2806 or fig|6666666.1104745.peg.2805 or fig|6666666.1104745.peg.2233 or fig|6666666.1104745.peg.2466 | -
rxn05528_c0sr: Copper transporting ATPase | H2O [c0sr] + ATP [c0sr] + Cu2+ [c0sr] → ADP [c0sr] + Phosphate [c0sr] + Cu2+ [extracellular space] + H+ [c0sr] | several | 3.6.3.-, 3.6.3.4, 3.A.3.-.- | fig|6666666.1104745.peg.1025 or fig|6666666.1104745.peg.927 or fig|6666666.1104745.peg.2806 or fig|6666666.1104745.peg.2805 or fig|6666666.1104745.peg.2233 or fig|6666666.1104745.peg.2466 | -
rxn10481_c0pr: Copper transport via ABC system | H2O [c0pr] + ATP [c0pr] + Cu2+ [extracellular space] → Cu2+ [c0pr] + ADP [c0pr] + Phosphate [c0pr] + H+ [c0pr] | several | - | fig|6666666.670881.peg.670 or fig|6666666.670881.peg.260 | -
rxn05528_c0pr: Copper transporting ATPase | H2O [c0pr] + ATP [c0pr] + Cu2+ [c0pr] → ADP [c0pr] + Phosphate [c0pr] + Cu2+ [extracellular space] + H+ [c0pr] | several | 3.6.3.-, 3.6.3.4, 3.A.3.-.- | fig|6666666.670881.peg.670 or fig|6666666.670881.peg.260 | -
rxn10571_c0sr: Mg2 plus importing ATPase | Mg [extracellular space] + H2O [c0sr] + ATP [c0sr] → Mg [c0sr] + ADP [c0sr] + Phosphate [c0sr] + H+ [c0sr] | several | 3.6.3.2, 7.2.2.m | unknown gene | -
rxn05616_c0sr: magnesium transport in/out via permease (no H+) | Mg [c0sr] ⇌ Mg [extracellular space] | several | 1.A.35.-.- | fig|6666666.1104745.peg.1431 | -
rxn10571_c0pr: Mg2 plus importing ATPase | H2O [c0pr] + ATP [c0pr] + Mg [extracellular space] ⇌ Mg [c0pr] + ADP [c0pr] + Phosphate [c0pr] + H+ [c0pr] | several | 3.6.3.2, 7.2.2.m | unknown gene | -